One subsystem of SRR9205578.asm1 (Gibbons-Lab/2021_microbiome_course_data), a genome-scale metabolic model of an organism or community that the file does not name: 3 reactions and 1 gene.
The model file names no subsystems; reactions are grouped by the subsystem or pathway that their identifiers have in BiGG, VMH, KEGG or MetaCyc, so a group may be only a fragment of its pathway.

reaction | equation | compartment | EC | gene rule | PMID
GDOCBIK | Adenosyl cobinamide + GTP <=> Adenosyl cobinamide phosphate + GDP + H+ | cytosol | - | - | -
SAMU3 | S-Adenosyl-L-methionine + 7 H+ + Uroporphyrinogen III => S-Adenosyl-L-homocysteine + Precorrin-1 | cytosol | - | k141_17_87 | -
ALMPC | S-Adenosyl-L-methionine + Precorrin-1 => S-Adenosyl-L-homocysteine + Dihydrosirohydrochlorin + 8 H+ | cytosol | - | k141_17_87 | -

Subsystem: Vitamin B12 and protoheme metabolism